L-glutamate degradation II in an organism or community that the file does not name
Subsystem of GCA_000020225.1 (dienerlab/2026_strain_course), a genome-scale metabolic model of an organism or community that the file does not name. It holds 8 reactions and 4 genes.

- 2-Oxoglutarate + L-Aspartate <=> Oxaloacetate + L-Glutamate in the cytosol. L-Aspartate:2-oxoglutarate aminotransferase (EC 2.6.1.1, 2.6.1.57, 2.6.1.27), encoded by CP001071_1_1592 or CP001071_1_1781 or CP001071_1_2148.
- 2-Oxoglutarate + L-Phenylalanine <=> L-Glutamate + Phenylpyruvate in the cytosol. L-Phenylalanine:2-oxoglutarate aminotransferase (EC 2.6.1.1, 2.6.1.57, 2.6.1.27), encoded by CP001071_1_1592 or CP001071_1_1781 or CP001071_1_2148.
- 2-Oxoglutarate + L-Tyrosine <=> L-Glutamate + p-hydroxyphenylpyruvate in the cytosol. L-Tyrosine:2-oxoglutarate aminotransferase (EC 2.6.1.1, 2.6.1.57, 2.6.1.27), encoded by CP001071_1_1592 or CP001071_1_1781 or CP001071_1_2148.
- 2-Oxoglutarate + L-Cysteine <=> L-Glutamate + Mercaptopyruvate in the cytosol. L-Cysteine:2-oxoglutarate aminotransferase (EC 2.6.1.1, 2.6.1.57, 2.6.1.27), encoded by CP001071_1_1592 or CP001071_1_1781 or CP001071_1_2148.
- 2-Oxoglutarate + L-Cysteate <=> L-Glutamate + 3-Sulfopyruvate in the cytosol. L-Cysteate:2-oxoglutarate aminotransferase (EC 2.6.1.1, 2.6.1.57, 2.6.1.27), encoded by CP001071_1_1592 or CP001071_1_1781 or CP001071_1_2148.
- 2-Oxoglutarate + 3-Sulfinoalanine <=> L-Glutamate + 3-Sulfinopyruvate in the cytosol. 3-Sulfino-L-alanine:2-oxoglutarate aminotransferase (EC 2.6.1.1, 2.6.1.57, 2.6.1.27), encoded by CP001071_1_1592 or CP001071_1_1781 or CP001071_1_2148.
- 2-Oxoglutarate + (2S,4R)-2-amino-4-hydroxypentanedioate <=> L-Glutamate + (2R)-2-hydroxy-4-oxopentanedioate in the cytosol. L-erythro-4-Hydroxyglutamate:2-oxoglutarate aminotransferase (EC 2.6.1.1, 2.6.1.57, 2.6.1.27), encoded by CP001071_1_1592 or CP001071_1_1781 or CP001071_1_2148.
- L-Aspartate => NH3 + Fumarate in the cytosol. L-Aspartate ammonia-lyase (EC 3.5.1.38, 3.5.1.2), encoded by CP001071_1_39.